MAGs_co_5657 (ParkinsonLab/ChickenGIT_modeling): ethylene glycol degradation
Organism: an organism or community that the file does not name
4 reactions and 1 gene.

1. 1,2-Ethanediol:NAD+ oxidoreductase (rxn01305_c0), EC 1.1.1.77
   NAD + 1,2-Ethanediol <=> H+ + NADH + Glycolaldehyde  (cytosol)
   Genes: MAGs_co_5657_fna12_348_1598

2. Propane-1,2-diol:NAD+ oxidoreductase (rxn01615_c0), EC 1.1.1.77
   NAD + 1,2-Propanediol <=> H+ + NADH + L-Lactaldehyde  (cytosol)
   Genes: MAGs_co_5657_fna12_348_1598

3. (S)-Propane-1,2-diol:NAD+ oxidoreductase (rxn15317_c0), EC 1.1.1.77
   NAD + (2S)-propane-1,2-diol <=> H+ + NADH + L-Lactaldehyde  (cytosol)
   Genes: MAGs_co_5657_fna12_348_1598

4. (R)-Propane-1,2-diol:NAD+ oxidoreductase (rxn02209_c0), EC 1.1.1.77
   NAD + (R)-1,2-Propanediol <=> H+ + NADH + D-Lactaldehyde  (cytosol)
   Genes: MAGs_co_5657_fna12_348_1598